1163740.3 (emmamglass/PATHGENN): Porphyrin and chlorophyll metabolism
Organism: Helicobacter pylori Shi112
14 reactions and 16 genes.
The model file names no subsystems; reactions are grouped by the subsystem or pathway that their identifiers have in BiGG, VMH, KEGG or MetaCyc, so a group may be only a fragment of its pathway.
The model names genes by KEGG entries, such as hhp:HPSH112_01830. These are probably homologs, not this organism's own genes.

- L-Glutamate1-semialdehyde <=> 5-Aminolevulinate in the cytosol. (S)-4-Amino-5-oxopentanoate 4,5-aminomutase (EC 5.4.3.8), encoded by hhp:HPSH112_01830.
- 2 5-Aminolevulinate => 2 H2O + H+ + Porphobilinogen in the cytosol. 5-Aminolevulinate hydro-lyase(adding 5-aminolevulinate and (EC 4.2.1.24), encoded by hhp:HPSH112_00800.
- 4 Porphobilinogen + H2O => 4 NH3 + Hydroxymethylbilane in the cytosol. (4-[2-carboxyethyl]-3-[carboxymethyl]pyrrol-2-yl)methyltransferase (hydrolysing) (EC 2.5.1.61, 4.3.1.8), encoded by hhp:HPSH112_01485.
- Hydroxymethylbilane <=> H2O + UroporphyrinogenIII in the cytosol. Hydroxymethylbilane hydro-lyase(cyclizing) (EC 4.2.1.75), encoded by hhp:HPSH112_06095.
- UroporphyrinogenIII + 4 H+ => 4 CO2 + CoproporphyrinogenIII in the cytosol. Uroporphyrinogen Iii Decarboxylase (EC 4.1.1.37), encoded by hhp:HPSH112_03995.
- CoproporphyrinogenIII + 2 S-Adenosyl-L-methionine <=> ProtoporphyrinogenIX + 2 5'-Deoxyadenosine + 2 CO2 + 2 L-Methionine in the cytosol. Coproporphyrinogen-Iii:S-Adenosyl-L-Methionine Oxidoreductase(Decarboxylating) (EC 1.3.98.3, 1.3.99.22), encoded by hhp:HPSH112_03685 or heb:U063_0121.
- Cobalt-precorrin 5B + S-Adenosyl-L-methionine <=> Cobalt-precorrin 6 + S-Adenosyl-homocysteine + H+ in the cytosol. S-Adenosyl-L-Methionine:Cobalt-Precorrin-5B (C1)-Methyltransferase (EC 2.1.1.195), encoded by pth:PTH_0951 or fpa:FPR_29210 or fpra:CG447_11805.
- UroporphyrinogenI + 4 H+ => CoproporphyrinogenI + 4 CO2 in the cytosol. RXN-10642 (EC 4.1.1.37), encoded by hhp:HPSH112_03995.
- 4 Fe2+ + O2 + 4 H+ <=> 4 fe3 + 2 H2O in the cytosol. Ferroxidase, Iron Ii:Oxygen Oxidoreductase (EC 1.16.3.1), encoded by saci:Sinac_7157.
- Dimethylbenzimidazole + Nicotinate ribonucleotide <=> Niacin + alpha-Ribazole 5'-phosphate + H+ in the cytosol. CobT (EC 2.4.2.21), encoded by bpsa:BBU_1201.
- Mg + Protoporphyrin + H2O + ATP <=> Mg-protoporphyrin IX + ADP + Phosphate + 3 H+ in the cytosol. Magnesium-protoporphyrin IX chelatase (EC 6.6.1.1), encoded by abri:DFR85_08545.
- Co2+ + Sirohydrochlorin <=> Cobalt-precorrin 2 + 2 H+ in the cytosol. Anaerobic Cobalt Chelatase (EC 4.99.1.3), encoded by kal:KALB_1452.
- Protochlorophyllide + H2O + ATP + H+ <=> Chlorophyllide + ADP + Phosphate in the cytosol. Atp-Dependent Ferredoxin:Protochlorophyllide-A 7,8-Oxidoreductase (EC 1.18.-.-, 1.3.7.7), encoded by bro:BRAD285_5759.
- Protoporphyrin + Fe2+ <=> Heme + 2 H+ in the cytosol. FCLT (EC 4.99.1.1), encoded by hhp:HPSH112_05345.